Valine, leucine, and isoleucine metabolism in Homo sapiens
Subsystem of biomass (sysbiolux/ISB705MetabolicNetworkModeling), a genome-scale metabolic model of Homo sapiens. It holds 29 reactions and 28 genes.

reaction | equation | compartment | EC | gene rule | PMID
Isoleucine Transaminase | Oxoglutaric acid + L-Isoleucine ⇌ 3-Methyl-2-Oxovaleric Acid + L-Glutamic acid | cytosol | 2.6.1.42 | BCAT2 | -
Leucine Transaminase | Oxoglutaric acid + L-Leucine ⇌ L-Glutamic acid + Ketoleucine | cytosol | 2.6.1.42, 2.6.1.6, 2.6.1.67 | BCAT2 | -
Valine Transaminase | Oxoglutaric acid + L-Valine ⇌ alpha-Ketoisovaleric acid + L-Glutamic acid | cytosol | 2.6.1.42, 2.6.1.6 | BCAT2 | -
"L-3-Aminoisobutyrate Transaminase, Mitochondrial" | 2-Methyl-3-oxopropanoic acid + L-Glutamic acid ⇌ Oxoglutaric acid + (S)-b-aminoisobutyric acid | mitochondrion | 2.6.1.40 | ABAT or ABAT | -
"Isoleucine Transaminase, Mitochondrial" | Oxoglutaric acid + L-Isoleucine ⇌ L-Glutamic acid + 3-Methyl-2-Oxovaleric Acid | mitochondrion | 2.6.1.42 | BCAT2 | -
2-Oxoisovalerate Dehydrogenase (Acylating | NAD + CoA + 3-Methyl-2-Oxovaleric Acid → NADH + CO2 + 2-Methylbutyryl-CoA | mitochondrion | 1.2.1.-, 1.2.1.25 | (DBT) and (BCKDHB and BCKDHA) and (DLD) or (DBT) and (DLD) and (BCKDHB and BCKDHA) | -
"Acyl Coenzyme A Dehydrogenase (2-Methylbutanoyl Coenzyme A), Mitochondrial" | 2-Methylbutyryl-CoA + FAD → Tiglyl-CoA + FADH | mitochondrion | 1.3.99.3 | ACADSB or ACADM | -
"2-Methylprop-2-Enoyl Coenzyme A (2-Methylbut-2-Enoyl Coenzyme A), Mitochondrial" | H2O + Tiglyl-CoA ⇌ 2-Methyl-3-hydroxybutyryl-CoA | mitochondrion | 4.2.1.17 | ECHS1 or (HADHA and HADHB) | -
"3-Hydroxyacyl Coenzyme A Dehydrogenase (2-Methylacetoacetyl Coenzyme A), Mitochondrial" | NAD + 2-Methyl-3-hydroxybutyryl-CoA ⇌ Hydrogen Ion + NADH + 2-Methylacetoacetyl-CoA | mitochondrion | 1.1.1.178, 1.1.1.35 | HSD17B10 or EHHADH or HADH | -
"Acetyl Coenzyme A C-Acetyltransferase, Mitochondrial" | CoA + 2-Methylacetoacetyl-CoA ⇌ Acetyl-CoA + Propionyl-CoA | mitochondrion | 2.3.1.16, 2.3.1.9 | ACAT1 or HADHB or ACAA2 | -
"3-Hydroxyisobutyrate Dehydrogenase, Mitochondrial" | NAD + (S)-3-Hydroxyisobutyric acid ⇌ Hydrogen Ion + NADH + 2-Methyl-3-oxopropanoic acid | mitochondrion | 1.1.1.31 | HIBADH | -
"Malonate-Semialdehyde Dehydrogenase (Acetylating), Mitochondrial" | NAD + CoA + 2-Methyl-3-oxopropanoic acid → Hydrogen Ion + NADH + R-Methylmalonyl-CoA | mitochondrion | 1.2.1.18 | - | -
"Methylmalonyl Coenzyme A Decarboxylase, Mitochondrial" | Hydrogen Ion + Methylmalonyl-CoA → CO2 + Propionyl-CoA | mitochondrion | 4.1.1.41, 4.1.1.9 | MLYCD | -
Methylmalonyl Coenzyme A Epimerase/Racemase | R-Methylmalonyl-CoA ⇌ Methylmalonyl-CoA | mitochondrion | 5.1.99.1 | MCEE | -
Methylmalonyl Coenzyme A Mutase | R-Methylmalonyl-CoA ⇌ Succinyl-CoA | mitochondrion | 5.4.99.2 | MMUT | -
3-Oxoacid Coa-Transferase | Acetoacetic acid + Succinyl-CoA → Acetoacetyl-CoA + Succinic acid | mitochondrion | 2.8.3.5 | OXCT1 or OXCT2 | -
Methylmalonate-Semialdehyde Dehydrogenase | NAD + CoA + 2-Methyl-3-oxopropanoic acid → NADH + CO2 + Propionyl-CoA | mitochondrion | 1.2.1.27 | ALDH6A1 | -
"Leucine Transaminase, Mitochondrial" | Oxoglutaric acid + L-Leucine ⇌ L-Glutamic acid + Ketoleucine | mitochondrion | 2.6.1.42, 2.6.1.6, 2.6.1.67 | BCAT2 | -
2-Oxoisovalerate Dehydrogenase (Acylating | NAD + CoA + Ketoleucine → NADH + CO2 + Isovaleryl-CoA | mitochondrion | 1.2.1.-, 1.2.1.25 | (DBT) and (BCKDHB and BCKDHA) and (DLD) or (DBT) and (DLD) and (BCKDHB and BCKDHA) | -
"Acyl Coenzyme A Dehydrogenase (Isovaleryl Coenzyme A), Mitochondrial" | FAD + Isovaleryl-CoA → FADH + 3-Methylcrotonyl-CoA | mitochondrion | 1.3.8.4, 1.3.8.7, 1.3.99.10 | IVD | -
"Methylcrotonoyl Coenzyme A Carboxylase, Mitochondrial" | ATP + Hydrogen carbonate + 3-Methylcrotonyl-CoA → Hydrogen Ion + ADP + Phosphate + 3-Methylglutaconyl-CoA | mitochondrion | 6.4.1.4 | MCCC1 and MCCC2 | -
"Methylglutaconyl Coenzyme A Hydratase (Reversible), Mitochondrial" | H2O + 3-Methylglutaconyl-CoA ⇌ 3-Hydroxy-3-methylglutaryl-CoA | mitochondrion | 4.2.1.18 | AUH | -
"3-Methylbutanoyl Coenzyme A: (Acceptor) 2, 3-Oxidoreductase Valine, Leucine And Isoleucine Degradation" | Isovaleryl-CoA + Ubiquinone-1 → 3-Methylcrotonyl-CoA + QH2 | mitochondrion | - | ACADM or IVD | -
"Valine Transaminase, Mitochondiral" | Oxoglutaric acid + L-Valine ⇌ L-Glutamic acid + alpha-Ketoisovaleric acid | mitochondrion | 2.6.1.42 | BCAT2 | -
2-Oxoisovalerate Dehydrogenase (Acylating | NAD + CoA + alpha-Ketoisovaleric acid → NADH + CO2 + Isobutyryl-CoA | mitochondrion | 1.2.1.25 | (DBT) and (BCKDHB and BCKDHA) and (DLD) or (DBT) and (DLD) and (BCKDHB and BCKDHA) | -
"2-Methylpropanoyl Coenzyme A:Oxygen 2, 3-Oxidoreductase Valine, Leucine And Isoleucine Degradation" | Ubiquinone-1 + Isobutyryl-CoA → QH2 + Methacrylyl-CoA | mitochondrion | - | ACADS | -
"3-Hydroxyacyl Coenzyme A Dehydratase (3-Hydroxyisobutyryl Coenzyme A), Mitochondrial" | H2O + Methacrylyl-CoA ⇌ (S)-3-Hydroxyisobutyryl Coenzyme A | mitochondrion | 4.2.1.17 | ECHS1 or (HADHA and HADHB) | -
"3-Hydroxyisobutyryl Coenzyme A Hydrolase, Mitochondrial" | H2O + (S)-3-Hydroxyisobutyryl Coenzyme A → Hydrogen Ion + CoA + (S)-3-Hydroxyisobutyric acid | mitochondrion | 3.1.2.4 | - | -
"(S)-3-Hydroxyisobutyryl Coenzyme A Hydro-Lyase Valine, Leucine And Isoleucine Degradation" | H2O + Methacrylyl-CoA → 3-Hydroxyisobutyryl Coenzyme A | mitochondrion | - | HADHA and EHHADH and ECHS1 | -